Pantothenate and CoA biosynthesis in Bordetella bronchialis
Subsystem of 463025.4 (emmamglass/ProbioticsAndWomensHealth), a genome-scale metabolic model of Bordetella bronchialis. It holds 13 reactions and 32 genes.
The model file names no subsystems; reactions are grouped by the subsystem or pathway that their identifiers have in BiGG, VMH, KEGG or MetaCyc, so a group may be only a fragment of its pathway.
Identifiers like bbro:BAU06_07385 are KEGG genes, often of other species, which seem to stand in for this genome's matching genes.

- 2 Pyruvate + H+ → ALCTT + CO2 in the cytosol. Acetolactate Synthase (EC 2.2.1.6), encoded by bbro:BAU06_07385 or bbro:BAU06_20330 or rub:GBA63_11955 or bbro:BAU06_03170 or bbro:BAU06_14935 or bbro:BAU06_08610 or bbro:BAU06_05235 or bbro:BAU06_13960 or bbro:BAU06_19190 or bbro:BAU06_00430 or bbro:BAU06_19195 or bbro:BAU06_19705.
- NADPH + H+ + ALCTT ⇌ NADP + 2,3-Dihydroxy-isovalerate in the cytosol. 2,3-Dihydroxy-3-Methylbutanoate:Nadp+ Oxidoreductase (Isomerizing) (EC 1.1.1.86), encoded by bbro:BAU06_19185.
- 2,3-Dihydroxy-isovalerate → H2O + 3-Methyl-2-oxobutanoate in the cytosol. 2,3-Dihydroxy-3-methylbutanoate hydro-lyase (EC 4.2.1.9), encoded by bbro:BAU06_20520 or bbro:BAU06_21530 or bbro:BAU06_01840.
- H2O + 3-Methyl-2-oxobutanoate + 5-10-Methylenetetrahydrofolate ⇌ Tetrahydrofolate + 2-Dehydropantoate in the cytosol. 3-CH3-2-OXOBUTANOATE-OH-CH3-XFER-RXN (EC 2.1.2.11), encoded by bbro:BAU06_25095.
- Pantoate + NADP ⇌ 2-Dehydropantoate + NADPH + H+ in the cytosol. (R)-Pantoate:NADP+ 2-oxidoreductase (EC 1.1.1.169), encoded by bbro:BAU06_01960 or bbro:BAU06_04285 or bbro:BAU06_00395 or bbro:BAU06_03175 or bbro:BAU06_21105.
- apo-ACP + CoA ⇌ Adenosine 3-5-bisphosphate + ACP in the cytosol. CoA:apo-[acyl-carrier-protein] pantetheinephosphotransferase (EC 2.7.8.-, 2.7.8.7), encoded by acti:UA75_21480 or bbro:BAU06_10110 or bbro:BAU06_08395 or bbro:BAU06_10755 or nci:NCTC10296_00707.
- Pantetheine + ATP ⇌ Phosphopantetheine + ADP + H+ in the cytosol. ATP:pantothenate 4'-phosphotransferase (EC 2.7.1.33, 2.7.1.34), encoded by bbro:BAU06_24675 or cms:CMS2660.
- ATP + Phosphopantetheine → PPi + Dephospho-CoA in the cytosol. Pantetheine-Phosphate Adenylyltransferase (EC 2.7.7.3), encoded by bbro:BAU06_02840.
- ATP + Dephospho-CoA → ADP + CoA + H+ in the cytosol. Dephospho-Coa Kinase (EC 2.7.1.24), encoded by bbro:BAU06_22905.
- PAN + ATP ⇌ ADP + H+ + 4-phosphopantothenate in the cytosol. ATP:pantothenate 4'-phosphotransferase (EC 2.7.1.33), encoded by bbro:BAU06_24675 or cms:CMS2660.
- 4-phosphopantothenate + CTP + L-Cysteine → CMP + PPi + 2 H+ + (R)-4'-Phosphopantothenoyl-L-cysteine in the cytosol. (R)-4'-Phosphopantothenate:L-Cysteine Ligase (EC 6.3.2.5), encoded by bbro:BAU06_16230.
- (R)-4'-Phosphopantothenoyl-L-cysteine + H+ → Phosphopantetheine + CO2 in the cytosol. N-[(R)-4'-Phosphopantothenoyl]-L-cysteine carboxy-lyase (EC 4.1.1.36), encoded by bbro:BAU06_16230.
- N-Pantothenoylcysteine + ATP ⇌ ADP + H+ + (R)-4'-Phosphopantothenoyl-L-cysteine in the cytosol. ATP:pantothenate 4'-phosphotransferase (EC 2.7.1.33), encoded by bbro:BAU06_24675 or cms:CMS2660.

Genes: bbro:BAU06_20520, bbro:BAU06_21530, bbro:BAU06_01840, bbro:BAU06_07385, bbro:BAU06_20330, rub:GBA63_11955, bbro:BAU06_03170, bbro:BAU06_14935, bbro:BAU06_08610, bbro:BAU06_05235, bbro:BAU06_13960, bbro:BAU06_19190, bbro:BAU06_00430, bbro:BAU06_19195, bbro:BAU06_19705, bbro:BAU06_01960, bbro:BAU06_04285, bbro:BAU06_00395, bbro:BAU06_03175, bbro:BAU06_21105, bbro:BAU06_16230, bbro:BAU06_02840, acti:UA75_21480, bbro:BAU06_10110, bbro:BAU06_08395, bbro:BAU06_10755, nci:NCTC10296_00707, bbro:BAU06_24675, cms:CMS2660, bbro:BAU06_22905, bbro:BAU06_25095, bbro:BAU06_19185